One subsystem of Pseudomonas_aeruginosa_F9670_SEED_model (liaochen1988/Source_code_for_Pseudomonas_Metabolomics_Paper), a genome-scale metabolic model of Pseudomonas aeruginosa: 14 reactions and 19 genes.
The model file names no subsystems; reactions are grouped by the subsystem or pathway that their identifiers have in BiGG, VMH, KEGG or MetaCyc, so a group may be only a fragment of its pathway.

- ATP + D-Ribose ⇌ ADP + H+ + ribose-5-phosphate in the cytosol_0. ATP:D-ribose 5-phosphotransferase (EC 2.7.1.15), encoded by fig|287.6615.peg.3442.
- ATP + ribose-5-phosphate ⇌ AMP + H+ + PRPP in the cytosol_0. ATP D ribose 5 phosphate diphosphotransferase (EC 2.7.6.1), encoded by fig|287.6615.peg.5494.
- Glyceraldehyde3-phosphate + Sedoheptulose7-phosphate ⇌ ribose-5-phosphate + D-Xylulose5-phosphate in the cytosol_0. Sedoheptulose 7 phosphate D glyceraldehyde 3 phosphate glycolaldehyde transferase (EC 2.2.1.1), encoded by fig|287.6615.peg.604.
- D-Ribulose5-phosphate ⇌ D-Xylulose5-phosphate in the cytosol_0. D-Ribulose-5-phosphate 3-epimerase (EC 5.1.3.1), encoded by fig|287.6615.peg.667 or fig|287.6615.peg.6071.
- Phosphate + D-Xylulose5-phosphate → H2O + Glyceraldehyde3-phosphate + Acetylphosphate in the cytosol_0. D Xylulose 5 phosphate D glyceraldehyde 3 phosphate lyase adding phosphate acetyl phosphate forming (EC 4.1.2.22, 4.1.2.9), encoded by fig|287.6615.peg.1416 or fig|287.6615.peg.2546.
- 2-Keto-3-deoxy-6-phosphogluconate ⇌ Pyruvate + Glyceraldehyde3-phosphate in the cytosol_0. 2 dehydro 3 deoxy D gluconate 6 phosphate D glyceraldehyde 3 phosphate lyase (EC 4.1.2.-, 4.1.2.14), encoded by (fig|287.6615.peg.1863 or fig|287.6615.peg.1908) and (fig|287.6615.peg.1863 or fig|287.6615.peg.1908).
- Glyceraldehyde3-phosphate + Sedoheptulose7-phosphate ⇌ D-fructose-6-phosphate + D-Erythrose4-phosphate in the cytosol_0. sedoheptulose 7 phosphate D glyceraldehyde 3 phosphate glyceronetransferase (EC 2.2.1.2), encoded by fig|287.6615.peg.2262.
- ATP + Glycerate ⇌ ADP + H+ + 2-Phospho-D-glycerate in the cytosol_0. ATP R glycerate 2 phosphotransferase (EC 2.7.1.-, 2.7.1.165, 2.7.1.31), encoded by fig|287.6615.peg.6446.
- ADP + H+ + deoxyribose-5-phosphate ⇌ ATP + Thyminose in the cytosol_0. Deoxyribokinase (EC 2.7.1.15), encoded by fig|287.6615.peg.3442.
- FAD + H+ + GLCN ⇌ 2-Dehydro-D-gluconate + FADH2 in the cytosol_0. D-Gluconate:(acceptor) 2-oxidoreductase (EC 1.1.99.3), encoded by fig|287.6615.peg.2991 or fig|287.6615.peg.2992 or fig|287.6615.peg.2990.
- ATP + GLCN ⇌ ADP + H+ + 6-Phospho-D-gluconate in the cytosol_0. ATP:D-Gluconate 6-phosphotransferase (EC 2.7.1.12), encoded by fig|287.6615.peg.2930 or fig|287.6615.peg.2930.
- 6-Phospho-D-gluconate → H2O + 2-Keto-3-deoxy-6-phosphogluconate in the cytosol_0. 6 Phospho D gluconate hydro lyase2 dehydro 3 deoxy 6 phospho D gluconate forming (EC 4.2.1.12), encoded by fig|287.6615.peg.1850.
- NADP + beta-D-Glucose 6-phosphate ⇌ NADPH + H+ + 6-phospho-D-glucono-1-5-lactone in the cytosol_0. beta-D-Glucose-6-phosphate:NADP+ 1-oxoreductase (EC 1.1.1.49), encoded by fig|287.6615.peg.1861 or fig|287.6615.peg.6365.
- H2O + 6-phospho-D-glucono-1-5-lactone → H+ + 6-Phospho-D-gluconate in the cytosol_0. 6-Phospho-D-glucono-1,5-lactone lactonohydrolase (EC 3.1.1.31), encoded by fig|287.6615.peg.1862.

Genes: fig|287.6615.peg.1863, fig|287.6615.peg.1908, fig|287.6615.peg.3442, fig|287.6615.peg.1850, fig|287.6615.peg.667, fig|287.6615.peg.6071, fig|287.6615.peg.6446, fig|287.6615.peg.1862, fig|287.6615.peg.2262, fig|287.6615.peg.5494, fig|287.6615.peg.2991, fig|287.6615.peg.2992, fig|287.6615.peg.2990, fig|287.6615.peg.1416, fig|287.6615.peg.2546, fig|287.6615.peg.604, fig|287.6615.peg.2930, fig|287.6615.peg.1861, fig|287.6615.peg.6365

Subsystem: Pentose phosphate pathway